# C5-Branched dibasic acid metabolism - Haloferax volcanii wsp1
KEGG pathway hale00660
Organism: Haloferax volcanii wsp1 (Prokaryotes > Archaea > Methanobacteriota > Haloferax)
The steps and any description are KEGG's general ones. This genome's genes are matched to them by orthology.
Class: Metabolism > Carbohydrate metabolism

## Isoleucine biosynthesis, pyruvate => 2-oxobutanoate (module M00535, complete in this genome)
(1) Pyruvate => (R)-2-Methylmalate. Acetyl-CoA + Pyruvate + H2O <=> (R)-2-Methylmalate + CoA (R07399, EC 2.3.3.21). Catalysed by (R)-citramalate synthase: G3A49_03290.
(2) (R)-2-Methylmalate <=> 2-Methylmaleate. (R)-2-Methylmalate <=> 2-Methylmaleate + H2O (R03896, EC 4.2.1.35). Catalysed by 3-isopropylmalate/(R)-2-methylmalate dehydratase large subunit: leuC (G3A49_10670), G3A49_05920; 3-isopropylmalate/(R)-2-methylmalate dehydratase small subunit: leuD (G3A49_10665), G3A49_05915.
(3) 2-Methylmaleate <=> D-erythro-3-Methylmalate. 2-Methylmaleate + H2O <=> D-erythro-3-Methylmalate (R03898, EC 4.2.1.35). Catalysed by 3-isopropylmalate/(R)-2-methylmalate dehydratase large subunit: leuC, G3A49_05920; 3-isopropylmalate/(R)-2-methylmalate dehydratase small subunit: leuD, G3A49_05915.
(4) D-erythro-3-Methylmalate <=> 2-Oxobutanoate. 2-Oxobutanoate + CO2 + NADH + H+ <=> D-erythro-3-Methylmalate + NAD+ (R00994, EC 1.1.1.85). Catalysed by 3-isopropylmalate dehydrogenase: G3A49_10660.

## Further reactions
- Pyruvate => Parapyruvate. Parapyruvate <=> 2 Pyruvate (R00008, EC 4.1.3.17). Catalysed by 4-hydroxy-4-methyl-2-oxoglutarate aldolase: G3A49_03065.
- Pyruvate => (S)-2-Acetolactate. (S)-2-Acetolactate + CO2 <=> 2 Pyruvate (R00226, EC 2.2.1.6). Catalysed by acetolactate synthase I/II/III large subunit: ilvB (G3A49_10690), G3A49_05745; acetolactate synthase I/III small subunit: ilvN (G3A49_10685).
- Itaconate <=> Itaconyl-CoA. ATP + Itaconate + CoA <=> ADP + Orthophosphate + Itaconyl-CoA (R02404, EC 6.2.1.5). Catalysed by succinyl-CoA synthetase alpha subunit: sucD (G3A49_15545); succinyl-CoA synthetase beta subunit: sucC (G3A49_15550).

## Modules complete in this genome
- Isoleucine biosynthesis, pyruvate => 2-oxobutanoate (M00535)
